One subsystem of Path2Models BMID000000140348, a genome-scale metabolic model of Rickettsia bellii (strain OSU 85-389): 23 reactions and 24 genes.
The model assigns no subsystems; reactions are grouped by the KEGG pathway of their KEGG reaction, so a group may be only a fragment of its pathway. Arrows are two-way because the pipeline did not curate directions.

1. oxalosuccinate carboxy-lyase (2-oxoglutarate-forming), EC 1.1.1.41, 1.1.1.42, 4.1.1.-
   H(+) + oxalatosuccinate(3-) <-> CO(2) + 2-oxoglutarate  (intracellular)
   Genes: A1I_06360

2. R00621, EC 1.2.4.2
   2 H(+) + 2-oxoglutarate + Thiamine diphosphate <-> CO(2) + 3-Carboxy-1-hydroxypropyl-ThPP  (intracellular)
   Genes: A1I_01830 or A1I_01835 or A1I_03305 or A1I_07480

3. R03316, EC 1.2.4.2
   [Dihydrolipoyllysine-residue succinyltransferase] S-succinyldihydrolipoyllysine + Thiamine diphosphate <-> 3-Carboxy-1-hydroxypropyl-ThPP + Enzyme N6-(lipoyl)lysine  (intracellular)
   Genes: A1I_01830 or A1I_01835 or A1I_03305 or A1I_07480

4. R03270, EC 1.2.4.1
   H(+) + [Dihydrolipoyllysine-residue acetyltransferase] S-acetyldihydrolipoyllysine + Thiamine diphosphate <-> 2-Hydroxyethyl-ThPP + Enzyme N6-(lipoyl)lysine  (intracellular)
   Genes: A1I_06500 or A1I_06505 or A1I_03305 or A1I_06305 or A1I_07480

5. pyruvate:thiamin diphosphate acetaldehydetransferase (decarboxylating), EC 1.2.4.1, 2.2.1.6, 4.1.1.1
   H(+) + H(+) + pyruvate + Thiamine diphosphate <-> CO(2) + 2-Hydroxyethyl-ThPP  (intracellular)
   Genes: A1I_06500 or A1I_06505 or A1I_03305 or A1I_06305 or A1I_07480 or MetaCyc_GH75_1233_MONOMER or MetaCyc_GH75_1232_MONOMER

6. pyruvate:ferredoxin 2-oxidoreductase (CoA-acetylating), EC 1.2.7.-, 1.2.7.1
   H(+) + CO(2) + reduced ferredoxin + acetyl-CoA(4-) <-> CoA + oxidized ferredoxin + pyruvate  (intracellular)
   Genes: A1I_03305 or A1I_06305 or A1I_06500 or A1I_06505 or A1I_07480

7. 2-oxoglutarate:ferredoxin oxidoreductase (decarboxylating), EC 1.2.7.3
   2 H(+) + CO(2) + 2 reduced ferredoxin + succinyl-CoA(5-) <-> CoA + 2 oxidized ferredoxin + 2-oxoglutarate  (intracellular)
   Genes: A1I_01830 or A1I_01835 or A1I_03305 or A1I_07480

8. Isocitrate:NAD+ oxidoreductase (decarboxylating), EC 1.1.1.286, 1.1.1.41
   NAD(+) + isocitrate(3-) <-> NADH(2-) + CO(2) + 2-oxoglutarate  (intracellular)
   Genes: A1I_06360

9. ATP:oxaloacetate carboxy-lyase (transphosphorylating;phosphoenolpyruvate-forming), EC 4.1.1.49
   CO(2) + ADP + phosphoenolpyruvate <-> ATP + oxaloacetate  (intracellular)

10. acetyl-CoA:oxaloacetate C-acetyltransferase (thioester-hydrolysing), EC 2.3.3.1, 2.3.3.3, 4.1.3.7
   H2O + acetyl-CoA(4-) + oxaloacetate <-> H(+) + CoA + citrate  (intracellular)
   Genes: A1I_00225 or MetaCyc_GH75_44_MONOMER

11. citrate hydro-lyase (cis-aconitate-forming), EC 4.2.1.3, 4.2.1.4
   H2O + cis-aconitate(3-) <-> citrate  (intracellular)
   Genes: A1I_07445 or MetaCyc_GH75_1407_MONOMER

12. acetyl-CoA:oxaloacetate C-acetyltransferase [(pro-S)-carboxymethyl-forming, ADP-phosphorylating], EC 2.3.3.8, 4.1.3.6
   CoA + citrate + ATP <-> acetyl-CoA(4-) + oxaloacetate + ADP + phosphate  (intracellular)
   Genes: A1I_00225

13. acetyl-CoA:enzyme N6-(dihydrolipoyl)lysine S-acetyltransferase, EC 2.3.1.12
   dihydrolipoylprotein + acetyl-CoA(4-) <-> CoA + [Dihydrolipoyllysine-residue acetyltransferase] S-acetyldihydrolipoyllysine  (intracellular)
   Genes: A1I_06305 or A1I_03305 or A1I_06500 or A1I_06505 or A1I_07480

14. (S)-malate:NAD+ oxidoreductase, EC 1.1.1.299, 1.1.1.37, 1.1.1.38
   H(+) + NADH(2-) + oxaloacetate <-> NAD(+) + (S)-malate  (intracellular)
   Genes: A1I_04320 or MetaCyc_GH75_813_MONOMER

15. (S)-malate hydro-lyase (fumarate-forming), EC 4.2.1.2
   H2O + fumarate(2-) <-> (S)-malate  (intracellular)
   Genes: A1I_02010 or MetaCyc_GH75_380_MONOMER

16. enzyme N6-(dihydrolipoyl)lysine:NAD+ oxidoreductase, EC 1.8.1.4
   H(+) + NADH(2-) + Enzyme N6-(lipoyl)lysine <-> dihydrolipoylprotein + NAD(+)  (intracellular)
   Genes: A1I_03305 or A1I_07480 or A1I_01830 or A1I_01835 or A1I_06305 or A1I_06500 or A1I_06505

17. succinyl-CoA:enzyme N6-(dihydrolipoyl)lysine S-succinyltransferase, EC 2.3.1.61
   dihydrolipoylprotein + succinyl-CoA(5-) <-> CoA + [Dihydrolipoyllysine-residue succinyltransferase] S-succinyldihydrolipoyllysine  (intracellular)
   Genes: A1I_01835 or A1I_01830 or A1I_03305 or A1I_07480

18. Isocitrate:NADP+ oxidoreductase, EC 1.1.1.42
   H(+) + oxalatosuccinate(3-) + NADPH <-> NADP(+) + isocitrate(3-)  (intracellular)
   Genes: A1I_06360

19. isocitrate hydro-lyase (cis-aconitate-forming), EC 4.2.1.3
   H2O + cis-aconitate(3-) <-> isocitrate(3-)  (intracellular)
   Genes: A1I_07445

20. Succinate:CoA ligase (ADP-forming), EC 6.2.1.4, 6.2.1.5
   ADP + phosphate + succinyl-CoA(5-) <-> CoA + succinate(2-) + ATP  (intracellular)
   Genes: A1I_01105 or A1I_01110

21. Succinate:CoA ligase (GDP-forming), EC 6.2.1.4
   H(+) + CoA + succinate(2-) + GTP <-> GDP(2-) + phosphate + succinyl-CoA(5-)  (intracellular)
   Genes: A1I_01105 or A1I_01110

22. Succinate:CoA ligase (IDP-forming), EC 6.2.1.4
   H(+) + phosphate + IDP + succinyl-CoA(5-) <-> CoA + succinate(2-) + ITP(3-)  (intracellular)
   Genes: A1I_01105 or A1I_01110

23. Succinate:ubiquinone oxidoreductase, EC 1.3.5.1
   succinate(2-) + Ubiquinone <-> Ubiquinol + fumarate(2-)  (intracellular)
   Genes: A1I_01440 or A1I_01445 or A1I_01460 or A1I_07725

Genes: A1I_06500, A1I_06505, A1I_03305, A1I_06305, A1I_07480, MetaCyc_GH75_1233_MONOMER, MetaCyc_GH75_1232_MONOMER, A1I_01830, A1I_01835, A1I_01105, A1I_01110, A1I_06360, A1I_02010, MetaCyc_GH75_380_MONOMER, A1I_07445, MetaCyc_GH75_1407_MONOMER, A1I_00225, MetaCyc_GH75_44_MONOMER, A1I_04320, MetaCyc_GH75_813_MONOMER, A1I_01440, A1I_01445, A1I_01460, A1I_07725

Subsystem: Citrate cycle (TCA cycle)